A KEGG organism pathway
Organism: Haemophilus influenzae 477 (Prokaryotes > Bacteria > other Gammaproteobacteria > Haemophilus)
The steps and any description are KEGG's general ones. This genome's genes are matched to them by orthology.

Genes
  secY (NTHI477_00908): preprotein translocase subunit SecY [K03076]
  secE (NTHI477_01814): Preprotein translocase subunit SecE [K03073]
  secG (NTHI477_01558): Preprotein translocase band 1 subunit [K03075]
  secD (NTHI477_01279): preprotein translocase subunit SecD [K03072]
  secF (NTHI477_01278): preprotein translocase subunit SecF [K03074]
  yajC (NTHI477_01280): preprotein translocase subunit YajC [K03210]
  yidC (NTHI477_00709): Oxa1Ec [K03217]
  secA (NTHI477_00802): preprotein translocase subunit SecA [K03070; EC 7.4.2.8]
  secB (NTHI477_00964): Protein-export protein secB [K03071]
  ffh (NTHI477_01134): p48 [K03106; EC 3.6.5.4]
  ftsY (NTHI477_00938): Cell division protein FtsY [K03110]
  tatA (NTHI477_01218): Sec-independent protein translocase protein TatA [K03116]
  tatB (NTHI477_01219): Sec-independent protein translocase protein TatB [K03117]
  tatC (NTHI477_01220): Sec-independent protein translocase protein TatC [K03118]
  lepB (NTHI477_01043): Signal peptidase I [K03100; EC 3.4.21.89]
  lspA (NTHI477_00705): Lipoprotein signal peptidase [K03101; EC 3.4.23.36]

The pathway described above: Protein export - Haemophilus influenzae 477
KEGG pathway hiw03060
Class: Genetic Information Processing > Folding, sorting and degradation

The protein export is the active transport of proteins from the cytoplasm to the exterior of the cell, or to the periplasmic compartment in Gram-negative bacteria. The sec dependent pathway is the general protein export system that transports newly synthesized proteins into or across the cell membrane. The translocation channel is formed from a conserved trimeric membrane protein complex, called the Sec61/SecY complex. The twin-arginine translocation (Tat) pathway is another protein transport system that transports folded proteins in bacteria, archaea, and chloroplasts. Many Tat systems comprise three functionally different membrane proteins, TatA, TatB, and TatC, but TatA and TatE seem to have overlapping functions, with TatA having by far the more important role.
